Path2Models BMID000000141124: Lipopolysaccharide biosynthesis
Organism: Geobacter sp. (strain FRC-32)
18 reactions and 17 genes.
The model assigns no subsystems; reactions are grouped by the KEGG pathway of their KEGG reaction, so a group may be only a fragment of its pathway. Arrows are two-way because the pipeline did not curate directions.

- sedoheptulose 7-phosphate(2-) <-> D-glycero-beta-D-manno-heptose 7-phosphate in the intracellular. D-glycero-beta-D-manno-heptose-7-phosphate aldose-ketose-isomerase (EC 5.3.1.28), encoded by Geob_3483.
- H(+) + D-glycero-beta-D-manno-heptose 1,7-bisphosphate + ADP <-> D-glycero-beta-D-manno-heptose 7-phosphate + ATP in the intracellular. ATP:D-glycero-beta-D-manno-heptose 7-phosphate 1-phosphotransferase (EC 2.7.1.167), encoded by Geob_2120.
- D-glycero-beta-D-manno-heptose 1,7-bisphosphate + H2O <-> D-glycero-beta-D-manno-heptose 1-phosphate + phosphate in the intracellular. D-glycero-beta-D-manno-heptose 1,7-bisphosphate 7-phosphohydrolase (EC 3.1.3.82), encoded by Geob_3482.
- H(+) + D-glycero-beta-D-manno-heptose 1-phosphate + ATP <-> diphosphate(3-) + ADP-D-glycero-D-manno-heptose(2-) in the intracellular. ATP:D-glycero-beta-D-manno-heptose 1-phosphate adenylyltransferase (EC 2.7.7.70), encoded by Geob_2120.
- H(+) + diphosphate(3-) + CMP-3-deoxy-D-manno-octulosonate <-> CTP(3-) + 3-deoxy-D-manno-octulosonate in the intracellular. CTP:3-deoxy-D-manno-octulosonate cytidylyltransferase (EC 2.7.7.38), encoded by Geob_2272.
- phosphate + 3-deoxy-D-manno-octulosonate <-> 8-phosphonato-3-deoxy-D-manno-oct-2-ulosonate(3-) + H2O in the intracellular. 3-Deoxy-D-manno-octulosonate-8-phosphate 8-phosphohydrolase (EC 3.1.3.45), encoded by Geob_2276.
- D-arabinose 5-phosphate + H2O + phosphoenolpyruvate <-> 8-phosphonato-3-deoxy-D-manno-oct-2-ulosonate(3-) + phosphate in the intracellular. phosphoenolpyruvate:D-arabinose-5-phosphate C-(1-carboxyvinyl)transferase (phosphate-hydrolysing, 2-carboxy-2-oxoethyl-forming) (EC 2.5.1.55, 4.1.2.16), encoded by Geob_2274.
- (KDO)2-(lauroyl)-lipid IVA + holo-[acyl-carrier protein] <-> a dodecanoyl-[acp] + (KDO)2-lipid IVA in the intracellular. R05146 (EC 2.3.1.-), encoded by Geob_1904 or Geob_2104 or Geob_2366.
- H(+) + CMP + (KDO)2-lipid IVA <-> (KDO)-lipid IVA + CMP-3-deoxy-D-manno-octulosonate in the intracellular. CMP-3-deoxy-D-manno-oct-2-ulosonate:(KDO)-lipid IVA 3-deoxy-D-manno-oct-2-ulosonate transferase (EC 2.4.99.13), encoded by Geob_2105.
- H(+) + (KDO)-lipid IVA + CMP <-> lipid IVA(4-) + CMP-3-deoxy-D-manno-octulosonate in the intracellular. CMP-3-deoxy-D-manno-oct-2-ulosonate:lipid IVA 3-deoxy-D-manno-oct-2-ulosonate transferase (EC 2.4.99.12), encoded by Geob_2105.
- H(+) + lipid IVA(4-) + ADP <-> lipid A disaccharide + ATP in the intracellular. ATP:2,3,2',3'-tetrakis(3-hydroxytetradecanoyl)-D-glucosaminyl-beta-D-1,6-glucosaminyl-alpha-phosphate 4-O'-phosphotransferase (EC 2.7.1.130), encoded by Geob_2106.
- H(+) + lipid A disaccharide + UDP <-> UDP-2,3-bis(3-hydroxytetradecanoyl)-D-glucosamine(2-) + lipid X(2-) in the intracellular. UDP-2,3-bis(3-hydroxytetradecanoyl)glucosamine:2,3-bis-(3-hydroxytetradecanoyl)-alpha-D-glucosaminyl-1-phosphate 2,3-bis(3-hydroxytetradecanoyl)-glucosaminyltransferase (EC 2.4.1.182), encoded by Geob_2102.
- 2 H(+) + lipid X(2-) + UMP(2-) <-> UDP-2,3-bis(3-hydroxytetradecanoyl)-D-glucosamine(2-) + H2O in the intracellular. UDP-2,3-bis[(3R)-3-hydroxymyristoyl]-alpha-D-glucosamine 2,3-bis[(3R)-3-hydroxymyristoyl]-beta-D-glucosaminyl 1-phosphate phosphohydrolase (EC 3.6.1.54), encoded by Geob_0824.
- UDP-2,3-bis(3-hydroxytetradecanoyl)-D-glucosamine(2-) + holo-[acyl-carrier protein] <-> (3R)-3-Hydroxytetradecanoyl-[acyl-carrier protein] + UDP-3-O-[(3R)-3-hydroxytetradecanoyl]-D-glucosamine(1-) in the intracellular. (3R)-3-hydroxymyristoyl-[acyl-carrier protein]:UDP-3-O-[(3R)-3-hydroxymyristoyl]-alpha-D-glucosamine N-acetyltransferase (EC 2.3.1.191), encoded by Geob_2099.
- UDP-3-O-[(3R)-3-hydroxytetradecanoyl]-N-acetyl-alpha-D-glucosamine + holo-[acyl-carrier protein] <-> (3R)-3-Hydroxytetradecanoyl-[acyl-carrier protein] + UDP-N-acetyl-alpha-D-glucosamine(2-) in the intracellular. (R)-3-Hydroxytetradecanoly-[acyl-carrier-protein]:UDP-N-acetyl-glucosamine 3-O-(3-hydroxytetradecanoyl)transferase (EC 2.3.1.129), encoded by Geob_2101.
- H2O + UDP-3-O-[(3R)-3-hydroxytetradecanoyl]-N-acetyl-alpha-D-glucosamine <-> UDP-3-O-[(3R)-3-hydroxytetradecanoyl]-D-glucosamine(1-) + acetate in the intracellular. UDP-3-O-[(3R)-3-hydroxymyristoyl]-N-acetylglucosamine amidohydrolase (EC 3.5.1.108), encoded by Geob_2295 or Geob_2315.
- H2O + D-glycero-alpha-D-manno-heptose 1,7-bisphosphate <-> D-glycero-alpha-D-manno-heptose 1-phosphate + phosphate in the intracellular. D-glycero-alpha-D-manno-heptose 1,7-bisphosphate 7-phosphohydrolase (EC 3.1.3.83), encoded by Geob_3482.
- sedoheptulose 7-phosphate(2-) <-> D-glycero-alpha-D-manno-heptose 7-phosphate in the intracellular. D-glycero-alpha-D-manno-heptose 7-phosphate aldose-ketose-isomerase (EC 5.3.1.28), encoded by Geob_3483.

Genes: Geob_2272, Geob_2276, Geob_2106, Geob_2102, Geob_3483, Geob_3482, Geob_2120, Geob_1904, Geob_2104, Geob_2366, Geob_2105, Geob_0824, Geob_2274, Geob_2099, Geob_2295, Geob_2315, Geob_2101